# Metabolic pathways - Enterobacter chuandaensis (part 8 of 8)
KEGG pathway echu01100
Organism: Enterobacter chuandaensis (Prokaryotes > Bacteria > Enterobacteria > Enterobacter)
Derived from the reference map by orthology, which does not show that the pathway is active here.
Only part of this genome's gene assignments is listed here.

## Further reactions
- Glutathione disulfide <=> Glutathione. 2 Glutathione + NADP+ <=> Glutathione disulfide + NADPH + H+ (R00115, EC 1.8.1.7). Catalysed by glutathione reductase (NADPH): gorA (RQP59_22425).
- Glutathione disulfide <=> Glutathione. Hydrogen peroxide + 2 Glutathione <=> Glutathione disulfide + 2 H2O (R00274, EC 1.11.1.9). Catalysed by glutathione peroxidase: RQP59_09490.
- 4-Hydroxy-2-oxoglutarate <=> Glyoxylate. 4-Hydroxy-2-oxoglutarate <=> Pyruvate + Glyoxylate (R00470, EC 4.1.3.42). Catalysed by 2-dehydro-3-deoxyphosphogluconate aldolase / (4S)-4-hydroxy-2-oxoglutarate aldolase: kdgA.
- L-Asparagine <=> L-Aspartate. ATP + L-Aspartate + Ammonia <=> AMP + Diphosphate + L-Asparagine (R00483, EC 6.3.1.1). Catalysed by aspartate--ammonia ligase: asnA (RQP59_23575).
- L-Asparagine <=> L-Aspartate. L-Asparagine + H2O <=> L-Aspartate + Ammonia (R00485, EC 3.5.1.1). Catalysed by L-asparaginase: ansA (RQP59_09225); L-asparaginase / beta-aspartyl-peptidase: iaaA (RQP59_07270).
- L-Asparagine <=> L-Aspartate. ATP + L-Aspartate + L-Glutamine + H2O <=> AMP + Diphosphate + L-Asparagine + L-Glutamate (R00578, EC 6.3.5.4). Catalysed by asparagine synthase (glutamine-hydrolysing): asnB (RQP59_06515).
- ITP <=> IDP. ITP + H2O <=> IDP + Orthophosphate (R00719, EC 3.6.1.73). Catalysed by inosine/xanthosine triphosphatase: yjjX (RQP59_03730).
- ITP <=> IMP. ITP + H2O <=> IMP + Diphosphate (R00720, EC 3.6.1.66, 3.6.1.8). Catalysed by nucleoside triphosphate diphosphatase: mazG.
- ITP <=> IDP. ATP + IDP <=> ADP + ITP (R00722, EC 2.7.4.6). Catalysed by nucleoside-diphosphate kinase: ndk.
- Ethanol <=> Acetaldehyde. Ethanol + NAD+ <=> Acetaldehyde + NADH + H+ (R00754, EC 1.1.1.1). Catalysed by acetaldehyde dehydrogenase / alcohol dehydrogenase: adhE; alcohol dehydrogenase, propanol-preferring: adhP.
- D-Ribose <=> D-Ribose 5-phosphate. ATP + D-Ribose <=> ADP + D-Ribose 5-phosphate (R01051, EC 2.7.1.15). Catalysed by ribokinase: rbsK (RQP59_23535).
- ADP-ribose <=> D-Ribose 5-phosphate. ADP-ribose + H2O <=> AMP + D-Ribose 5-phosphate (R01054, EC 3.6.1.13, 3.6.1.-). Catalysed by ADP-ribose diphosphatase: nudF (RQP59_19920); ADP compounds hydrolase: nudE (RQP59_21890).
- Butanal <=> Butanoyl-CoA. Butanal + CoA + NAD+ <=> Butanoyl-CoA + NADH + H+ (R01172, EC 1.2.1.10). Catalysed by acetaldehyde dehydrogenase / alcohol dehydrogenase: adhE.
- Acyl-[acyl-carrier protein] <=> trans-2,3-Dehydroacyl-[acyl-carrier protein]. Acyl-[acyl-carrier protein] + NADP+ <=> trans-2,3-Dehydroacyl-[acyl-carrier protein] + NADPH + H+ (R01404, EC 1.3.1.10). Catalysed by enoyl-[acyl-carrier protein] reductase I: fabI.
- 1,4-beta-D-Xylan <=> D-Xylose. D-Xylose + 1,4-beta-D-Xylan <=> 1,4-beta-D-Xylan + H2O (R01433, EC 3.2.1.37). Catalysed by xylan 1,4-beta-xylosidase: RQP59_02935.
- D-Xylonate <=> 2-Dehydro-3-deoxy-D-xylonate. D-Xylonate <=> 2-Dehydro-3-deoxy-D-xylonate + H2O (R02429, EC 4.2.1.82). Catalysed by xylonate dehydratase: yagF (RQP59_02925).
- 2-Dehydro-3-deoxy-D-xylonate <=> Pyruvate. 2-Dehydro-3-deoxy-D-xylonate <=> Pyruvate + Glycolaldehyde (R01782, EC 4.1.2.28). Catalysed by 2-dehydro-3-deoxy-D-pentonate aldolase: yagE (RQP59_02920).
- D-Xylose <=> D-Xylulose (R01432, EC 5.3.1.5). Catalysed by xylose isomerase: xylA.
- Cob(I)alamin <=> Cobamide coenzyme. ATP + Cob(I)alamin <=> Triphosphate + Cobamide coenzyme (R01492, EC 2.5.1.17). Catalysed by cob(I)alamin adenosyltransferase: cobO.
- Deoxycytidine <=> dCMP. dCMP + H2O <=> Deoxycytidine + Orthophosphate (R01664, EC 3.1.3.5, 3.1.3.89, 3.1.3.-). Catalysed by 5'-nucleotidase: nagD; 5'/3'-nucleotidase: surE; 5'-deoxynucleotidase: yfbR; pyrimidine 5'-nucleotidase: yjjG; 5'-nucleotidase / UDP-sugar diphosphatase: ushA.
- Pyridoxal <=> Pyridoxamine. Pyridoxamine + H2O + Oxygen <=> Pyridoxal + Ammonia + Hydrogen peroxide (R01710, EC 1.4.3.5). Catalysed by pyridoxamine 5'-phosphate oxidase: pdxH.
- Pyridoxal <=> Pyridoxine. Pyridoxine + Oxygen <=> Pyridoxal + Hydrogen peroxide (R01711, EC 1.4.3.5). Catalysed by pyridoxamine 5'-phosphate oxidase: pdxH.
- (R)-S-Lactoylglutathione <=> (R)-Lactate. (R)-S-Lactoylglutathione + H2O <=> Glutathione + (R)-Lactate (R01736, EC 3.1.2.6). Catalysed by hydroxyacylglutathione hydrolase: gloB (RQP59_04755).
- 2-Keto-D-gluconic acid <=> D-Gluconic acid. D-Gluconic acid + NADP+ <=> 2-Keto-D-gluconic acid + NADPH + H+ (R01739, EC 1.1.1.215). Catalysed by glyoxylate/hydroxypyruvate/2-ketogluconate reductase: ghrB.
- O-Acetyl-L-homoserine <=> L-Homoserine. Acetyl-CoA + L-Homoserine <=> CoA + O-Acetyl-L-homoserine (R01776, EC 2.3.1.31). Catalysed by homoserine O-succinyltransferase/O-acetyltransferase: metA.
- Glutathionylspermidine <=> Spermidine + Glutathione. ATP + Glutathione + Spermidine <=> ADP + Orthophosphate + Glutathionylspermidine (R01917, EC 6.3.1.8). Catalysed by glutathionylspermidine amidase/synthetase: gss (RQP59_19715).
- Glutathionylspermidine <=> Spermidine + Glutathione. Glutathionylspermidine + H2O <=> Glutathione + Spermidine (R01918, EC 3.5.1.78). Catalysed by glutathionylspermidine amidase/synthetase: gss.
- O-Acetyl-L-homoserine <=> L-Homocysteine. O-Acetyl-L-homoserine + Thiosulfate + Thioredoxin + H+ <=> L-Homocysteine + Sulfite + Thioredoxin disulfide + Acetate (R02026). Catalysed by cystathionine gamma-synthase: metB.
- Mannitol <=> D-Mannitol 1-phosphate. D-Mannitol 1-phosphate + H2O <=> Mannitol + Orthophosphate (R02167, EC 3.1.3.22). Catalysed by mannitol-1-/sugar-/sorbitol-6-/2-deoxyglucose-6-phosphatase: hxpB (RQP59_09410).
- D-Mannitol 1-phosphate <=> D-Fructose 6-phosphate. D-Mannitol 1-phosphate + NAD+ <=> D-Fructose 6-phosphate + NADH + H+ (R00758, EC 1.1.1.17). Catalysed by mannitol-1-phosphate 5-dehydrogenase: mtlD (RQP59_00740).
- Arachidonate <=> Phosphatidylcholine. Phosphatidylcholine + H2O <=> 1-Acyl-sn-glycero-3-phosphocholine + Arachidonate (R01317, EC 3.1.1.4). Catalysed by phospholipase A1/A2: pldA.
- Nicotinamide-beta-riboside <=> Nicotinamide. Nicotinamide-beta-riboside + Orthophosphate <=> Nicotinamide + alpha-D-Ribose 1-phosphate (R02294, EC 2.4.2.1). Catalysed by purine-nucleoside phosphorylase: xapA; purine-nucleoside phosphorylase: deoD.
- Nicotinamide-beta-riboside <=> Nicotinamide D-ribonucleotide. Nicotinamide D-ribonucleotide + H2O <=> Nicotinamide-beta-riboside + Orthophosphate (R02323, EC 3.1.3.5). Catalysed by 5'-nucleotidase: nagD; 5'/3'-nucleotidase: surE; 5'-nucleotidase / UDP-sugar diphosphatase: ushA.
- Nicotinamide D-ribonucleotide <=> NAD+. NAD+ + H2O <=> AMP + Nicotinamide D-ribonucleotide (R00103, EC 3.6.1.22, 3.6.1.9). Catalysed by NAD+ diphosphatase: nudC; nucleoside triphosphate diphosphatase: mazG.
- Nicotinamide D-ribonucleotide <=> NAD+. ATP + Nicotinamide D-ribonucleotide <=> Diphosphate + NAD+ (R00137, EC 2.7.7.1, 2.7.7.18). Catalysed by nicotinate-nucleotide adenylyltransferase: nadD; HTH-type transcriptional regulator, transcriptional repressor of NAD biosynthesis genes: nadR.
- Nicotinamide D-ribonucleotide <=> Nicotinate D-ribonucleotide. Nicotinamide D-ribonucleotide + H2O <=> Nicotinate D-ribonucleotide + Ammonia (R02322, EC 3.5.1.42). Catalysed by nicotinamide-nucleotide amidase: pncC (RQP59_18390).
- Nicotinamide-beta-riboside <=> Nicotinamide D-ribonucleotide. ATP + Nicotinamide-beta-riboside <=> ADP + Nicotinamide D-ribonucleotide (R02324, EC 2.7.1.22). Catalysed by HTH-type transcriptional regulator, transcriptional repressor of NAD biosynthesis genes: nadR.
- L-Rhamnulose <=> L-Rhamnulose 1-phosphate. ATP + L-Rhamnulose <=> ADP + L-Rhamnulose 1-phosphate (R03014, EC 2.7.1.5). Catalysed by rhamnulokinase: rhaB.
- L-Rhamnulose 1-phosphate <=> Glycerone phosphate. L-Rhamnulose 1-phosphate <=> Glycerone phosphate + (S)-Lactaldehyde (R02263, EC 4.1.2.19). Catalysed by rhamnulose-1-phosphate aldolase: rhaD.
- Deoxycytidine <=> Deoxyuridine. Deoxycytidine + H2O <=> Deoxyuridine + Ammonia (R02485, EC 3.5.4.5). Catalysed by cytidine deaminase: cdd.
- Deoxyuridine <=> dUMP. ATP + Deoxyuridine <=> ADP + dUMP (R02099, EC 2.7.1.21). Catalysed by thymidine kinase: tdk.
- Deoxyuridine <=> dUMP. dUMP + H2O <=> Deoxyuridine + Orthophosphate (R02102, EC 3.1.3.5, 3.1.3.89, 3.1.3.-). Catalysed by 5'-nucleotidase: nagD; 5'/3'-nucleotidase: surE; 5'-deoxynucleotidase: yfbR; pyrimidine 5'-nucleotidase: yjjG; 5'-nucleotidase / UDP-sugar diphosphatase: ushA.
- Deoxyuridine <=> Uracil. Deoxyuridine + Orthophosphate <=> Uracil + 2-Deoxy-D-ribose 1-phosphate (R02484, EC 2.4.2.3, 2.4.2.4, 2.4.2.1). Catalysed by uridine phosphorylase: udp; thymidine phosphorylase: deoA; purine-nucleoside phosphorylase: xapA; purine-nucleoside phosphorylase: deoD.
- (R)-Lactaldehyde <=> Methylglyoxal. (R)-Lactaldehyde + NAD+ <=> Methylglyoxal + NADH + H+ (R02527, EC 1.1.1.79). Catalysed by glyoxylate/hydroxypyruvate reductase: ghrA.
- Mannitol <=> D-Mannitol 1-phosphate. Protein N(pi)-phospho-L-histidine + Mannitol <=> Protein histidine + D-Mannitol 1-phosphate (R02704, EC 2.7.1.197). Catalysed by mannitol PTS system EIICBA or EIICB component: RQP59_00745.
- beta-D-Fructose 6-phosphate <=> alpha-D-Glucose 6-phosphate. alpha-D-Glucose 6-phosphate <=> beta-D-Fructose 6-phosphate (R02740, EC 5.3.1.9). Catalysed by glucose-6-phosphate isomerase: pgi.
- 2-Deoxy-D-ribose 1-phosphate <=> 2-Deoxy-D-ribose 5-phosphate (R02749, EC 5.4.2.7). Catalysed by phosphopentomutase: deoB.
- 2-Deoxy-D-ribose 5-phosphate <=> D-Glyceraldehyde 3-phosphate. 2-Deoxy-D-ribose 5-phosphate <=> D-Glyceraldehyde 3-phosphate + Acetaldehyde (R01066, EC 4.1.2.4). Catalysed by deoxyribose-phosphate aldolase: deoC (RQP59_03630).
- 2-Deoxy-D-ribose 5-phosphate <=> Deoxyribose. 2-Deoxy-D-ribose 5-phosphate + ADP <=> Deoxyribose + ATP (R02750, EC 2.7.1.15). Catalysed by ribokinase: rbsK.
- 3-Oxoacyl-[acyl-carrier protein] <=> (3R)-3-Hydroxyacyl-[acyl-carrier protein]. (3R)-3-Hydroxyacyl-[acyl-carrier protein] + NADP+ <=> 3-Oxoacyl-[acyl-carrier protein] + NADPH + H+ (R02767, EC 1.1.1.100). Catalysed by 3-oxoacyl-[acyl-carrier protein] reductase: RQP59_22155.
- (3R)-3-Hydroxyacyl-[acyl-carrier protein] <=> trans-2,3-Dehydroacyl-[acyl-carrier protein]. (3R)-3-Hydroxyacyl-[acyl-carrier protein] <=> trans-2,3-Dehydroacyl-[acyl-carrier protein] + H2O (R10208, EC 4.2.1.59). Catalysed by 3-hydroxyacyl-[acyl-carrier protein] dehydratase / trans-2-decenoyl-[acyl-carrier protein] isomerase: fabA; 3-hydroxyacyl-[acyl-carrier-protein] dehydratase: fabZ.
- UDP-N-acetylmuramoyl-L-alanine <=> UDP-N-acetylmuramoyl-L-alanyl-D-glutamate. ATP + UDP-N-acetylmuramoyl-L-alanine + D-Glutamate <=> ADP + Orthophosphate + UDP-N-acetylmuramoyl-L-alanyl-D-glutamate (R02783, EC 6.3.2.9). Catalysed by UDP-N-acetylmuramoylalanine--D-glutamate ligase: murD (RQP59_04105).
- UDP-N-acetylmuramoyl-L-alanyl-gamma-D-glutamyl-L-lysine <=> UDPMurNAc(oyl-L-Ala-D-gamma-Glu-L-Lys-D-Ala-D-Ala). ATP + UDP-N-acetylmuramoyl-L-alanyl-gamma-D-glutamyl-L-lysine + D-Alanyl-D-alanine <=> ADP + Orthophosphate + UDPMurNAc(oyl-L-Ala-D-gamma-Glu-L-Lys-D-Ala-D-Ala) (R04573, EC 6.3.2.10). Catalysed by UDP-N-acetylmuramoyl-tripeptide--D-alanyl-D-alanine ligase: murF.
- UDPMurNAc(oyl-L-Ala-D-gamma-Glu-L-Lys-D-Ala-D-Ala) <=> MurAc(oyl-L-Ala-D-gamma-Glu-L-Lys-D-Ala-D-Ala)-diphospho-undecaprenol. UDPMurNAc(oyl-L-Ala-D-gamma-Glu-L-Lys-D-Ala-D-Ala) + di-trans,poly-cis-Undecaprenyl phosphate <=> UMP + MurAc(oyl-L-Ala-D-gamma-Glu-L-Lys-D-Ala-D-Ala)-diphospho-undecaprenol (R05629, EC 2.7.8.13). Catalysed by phospho-N-acetylmuramoyl-pentapeptide-transferase: mraY.
- MurAc(oyl-L-Ala-D-gamma-Glu-L-Lys-D-Ala-D-Ala)-diphospho-undecaprenol <=> Undecaprenyl-diphospho-N-acetylmuramoyl-(N-acetylglucosamine)-L-alanyl-gamma-D-glutamyl-L-lysyl-D-alanyl-D-alanine. MurAc(oyl-L-Ala-D-gamma-Glu-L-Lys-D-Ala-D-Ala)-diphospho-undecaprenol + UDP-N-acetyl-alpha-D-glucosamine <=> Undecaprenyl-diphospho-N-acetylmuramoyl-(N-acetylglucosamine)-L-alanyl-gamma-D-glutamyl-L-lysyl-D-alanyl-D-alanine + UDP (R05662, EC 2.4.1.227). Catalysed by UDP-N-acetylglucosamine--N-acetylmuramyl-(pentapeptide) pyrophosphoryl-undecaprenol N-acetylglucosamine transferase: murG.
- Pantetheine <=> Pantetheine 4'-phosphate. ATP + Pantetheine <=> ADP + Pantetheine 4'-phosphate (R02971, EC 2.7.1.33). Catalysed by type I pantothenate kinase: coaA.
- UDP-N-acetylmuramoyl-L-alanine <=> UDP-N-acetylmuramate. ATP + UDP-N-acetylmuramate + L-Alanine <=> ADP + Orthophosphate + UDP-N-acetylmuramoyl-L-alanine (R03193, EC 6.3.2.8). Catalysed by UDP-N-acetylmuramate--alanine ligase: murC (RQP59_04120).
- O-Acetyl-L-homoserine <=> L-Cystathionine. O-Acetyl-L-homoserine + L-Cysteine <=> L-Cystathionine + Acetate (R03217, EC 2.5.1.48). Catalysed by cystathionine gamma-synthase: metB.
- 3-Hydroxyphenylacetate <=> 3,4-Dihydroxyphenylacetate. 3-Hydroxyphenylacetate + Oxygen + NADH + H+ <=> 3,4-Dihydroxyphenylacetate + NAD+ + H2O (R03299, EC 1.14.14.9). Catalysed by 4-hydroxyphenylacetate 3-monooxygenase: hpaB.
- 3'-AMP <=> Adenosine. 3'-AMP + H2O <=> Adenosine + Orthophosphate (R01562, EC 3.1.3.6). Catalysed by 5'/3'-nucleotidase: surE.
- 3'-UMP <=> Uridine. 3'-UMP + H2O <=> Uridine + Orthophosphate (R01877, EC 3.1.3.6). Catalysed by 5'/3'-nucleotidase: surE.
- Carbamate <=> Carbamoyl phosphate. ATP + Carbamate <=> ADP + Carbamoyl phosphate (R01395, EC 6.3.5.5). Catalysed by carbamoyl-phosphate synthase large subunit: carB; carbamoyl-phosphate synthase small subunit: carA.
- L-Selenocysteine <=> L-Alanine + Hydrogen selenide. L-Selenocysteine + Reduced acceptor <=> Hydrogen selenide + L-Alanine + Acceptor (R03599, EC 4.4.1.16). Catalysed by cysteine desulfurase / selenocysteine lyase: sufS (RQP59_09690).
- Hydrogen selenide <=> Selenophosphoric acid. ATP + Hydrogen selenide + H2O <=> AMP + Selenophosphoric acid + Orthophosphate (R03595, EC 2.7.9.3). Catalysed by selenide, water dikinase: selD (RQP59_09240).
- Selenophosphoric acid <=> L-Selenocysteinyl-tRNA(Sec). L-Seryl-tRNA(Sec) + Selenophosphoric acid <=> L-Selenocysteinyl-tRNA(Sec) + Orthophosphate (R08219, EC 2.9.1.1). Catalysed by L-seryl-tRNA(Ser) seleniumtransferase: selA (RQP59_00765).
- Linoleate <=> Phosphatidylcholine. Phosphatidylcholine + H2O <=> 1-Acyl-sn-glycero-3-phosphocholine + Linoleate (R07064, EC 3.1.1.4). Catalysed by phospholipase A1/A2: pldA.
- Glutaminyl-tRNA <=> L-Glutamine. ATP + L-Glutamine + tRNA(Gln) <=> AMP + Diphosphate + Glutaminyl-tRNA (R03652, EC 6.1.1.18). Catalysed by glutaminyl-tRNA synthetase: glnS (RQP59_06545).
- Aminoacetone <=> Methylglyoxal. Aminoacetone + H2O + Oxygen <=> Methylglyoxal + Ammonia + Hydrogen peroxide (R02529, EC 1.4.3.21). Catalysed by primary-amine oxidase: tynA.
- Phylloquinone <=> Phylloquinol. Phylloquinone + NADH + H+ <=> Phylloquinol + NAD+ (R03816, EC 1.6.5.2). Catalysed by NAD(P)H dehydrogenase (quinone): wrbA.
- 3'-CMP <=> Cytidine. 3'-CMP + H2O <=> Cytidine + Orthophosphate (R02370, EC 3.1.3.6). Catalysed by 5'/3'-nucleotidase: surE.
- 3-Hydroxyisovaleryl-CoA <=> 3-Methylcrotonyl-CoA. 3-Hydroxyisovaleryl-CoA <=> 3-Methylcrotonyl-CoA + H2O (R04137, EC 4.2.1.17). Catalysed by enoyl-CoA hydratase: paaF; 3-hydroxyacyl-CoA dehydrogenase / enoyl-CoA hydratase / 3-hydroxybutyryl-CoA epimerase: fadJ; 3-hydroxyacyl-CoA dehydrogenase / enoyl-CoA hydratase / 3-hydroxybutyryl-CoA epimerase / enoyl-CoA isomerase: fadB.
- (2S,3S)-3-Hydroxy-2-methylbutanoyl-CoA <=> 2-Methylacetoacetyl-CoA. (2S,3S)-3-Hydroxy-2-methylbutanoyl-CoA + NAD+ <=> 2-Methylacetoacetyl-CoA + NADH + H+ (R04203, EC 1.1.1.35). Catalysed by 3-hydroxyacyl-CoA dehydrogenase / enoyl-CoA hydratase / 3-hydroxybutyryl-CoA epimerase: fadJ; 3-hydroxyacyl-CoA dehydrogenase / enoyl-CoA hydratase / 3-hydroxybutyryl-CoA epimerase / enoyl-CoA isomerase: fadB.
- (2S,3S)-3-Hydroxy-2-methylbutanoyl-CoA <=> 2-Methylbut-2-enoyl-CoA. (2S,3S)-3-Hydroxy-2-methylbutanoyl-CoA <=> 2-Methylbut-2-enoyl-CoA + H2O (R04204, EC 4.2.1.17). Catalysed by enoyl-CoA hydratase: paaF; 3-hydroxyacyl-CoA dehydrogenase / enoyl-CoA hydratase / 3-hydroxybutyryl-CoA epimerase: fadJ; 3-hydroxyacyl-CoA dehydrogenase / enoyl-CoA hydratase / 3-hydroxybutyryl-CoA epimerase / enoyl-CoA isomerase: fadB.
- Se-Methyl-L-selenocysteine <=> Methaneselenol. Se-Methyl-L-selenocysteine + H2O <=> Pyruvate + Ammonia + Methaneselenol (R09366, EC 4.4.1.1). Catalysed by cystathionine gamma-lyase: RQP59_09715.
- L-Selenocysteine <=> L-Selenocystathionine. O-Phosphorylhomoserine + L-Selenocysteine <=> L-Selenocystathionine + Orthophosphate (R04944, EC 2.5.1.48). Catalysed by cystathionine gamma-synthase: metB.
- L-Selenocystathionine <=> Selenohomocysteine. L-Selenocystathionine + H2O <=> Selenohomocysteine + Ammonia + Pyruvate (R04941, EC 4.4.1.13). Catalysed by cysteine-S-conjugate beta-lyase: metC; cysteine-S-conjugate beta-lyase: RQP59_10045.
- Selenohomocysteine <=> L-Selenomethionine. Selenohomocysteine + 5-Methyltetrahydropteroyltri-L-glutamate <=> L-Selenomethionine + Tetrahydropteroyltri-L-glutamate (R09365, EC 2.1.1.13). Catalysed by 5-methyltetrahydrofolate--homocysteine methyltransferase: metH.
- L-Selenomethionine <=> Methaneselenol. L-Selenomethionine + H2O <=> Methaneselenol + Ammonia + 2-Oxobutanoate (R04770, EC 4.4.1.1). Catalysed by cystathionine gamma-lyase: RQP59_09715.
- L-Selenomethionine <=> Selenomethionyl-tRNA(Met). ATP + L-Selenomethionine + tRNA(Met) <=> AMP + Diphosphate + Selenomethionyl-tRNA(Met) (R04773, EC 6.1.1.10). Catalysed by methionyl-tRNA synthetase: metG (RQP59_15945).
- L-Selenocysteine <=> L-Selenocystathionine. O-Succinyl-L-homoserine + L-Selenocysteine <=> L-Selenocystathionine + Succinate (R04946, EC 2.5.1.48). Catalysed by cystathionine gamma-synthase: metB.
- Guanosine 3'-phosphate <=> Guanosine. Guanosine 3'-phosphate + H2O <=> Guanosine + Orthophosphate (R02148, EC 3.1.3.6). Catalysed by 5'/3'-nucleotidase: surE.
- trans-3-Chloroallyl aldehyde <=> trans-3-Chloro-2-propene-1-ol. trans-3-Chloro-2-propene-1-ol + NAD+ <=> trans-3-Chloroallyl aldehyde + NADH + H+ (R05233, EC 1.1.1.1). Catalysed by acetaldehyde dehydrogenase / alcohol dehydrogenase: adhE; alcohol dehydrogenase, propanol-preferring: adhP.
- cis-3-Chloroallyl aldehyde <=> cis-3-Chloro-2-propene-1-ol. cis-3-Chloro-2-propene-1-ol + NAD+ <=> cis-3-Chloroallyl aldehyde + NADH + H+ (R05234, EC 1.1.1.1). Catalysed by acetaldehyde dehydrogenase / alcohol dehydrogenase: adhE; alcohol dehydrogenase, propanol-preferring: adhP.
- D-Galactarate <=> 5-Dehydro-4-deoxy-D-glucarate. D-Galactarate <=> 5-Dehydro-4-deoxy-D-glucarate + H2O (R05608, EC 4.2.1.42). Catalysed by galactarate dehydratase: garD (RQP59_20610).
- Reduced riboflavin <=> Riboflavin. Reduced riboflavin + NADP+ <=> Riboflavin + NADPH + H+ (R05707, EC 1.5.1.41). Catalysed by NAD(P)H-flavin reductase: fre.
- D-Sorbitol <=> Sorbitol 6-phosphate. Protein N(pi)-phospho-L-histidine + D-Sorbitol <=> Protein histidine + Sorbitol 6-phosphate (R05820, EC 2.7.1.198). Catalysed by glucitol/sorbitol PTS system EIIA component: srlB (RQP59_18425); glucitol/sorbitol PTS system EIIB component: RQP59_18420; glucitol/sorbitol PTS system EIIC component: srlA (RQP59_18415).
- L-Allothreonine <=> Glycine. L-Allothreonine <=> Glycine + Acetaldehyde (R06171, EC 4.1.2.48). Catalysed by threonine aldolase: ltaE.
- 1-(1-Alkenyl)-sn-glycero-3-phosphoethanolamine <=> O-1-Alk-1-enyl-2-acyl-sn-glycero-3-phosphoethanolamine. O-1-Alk-1-enyl-2-acyl-sn-glycero-3-phosphoethanolamine + H2O <=> 1-(1-Alkenyl)-sn-glycero-3-phosphoethanolamine + Carboxylate (R07379, EC 3.1.1.4). Catalysed by phospholipase A1/A2: pldA.
- (R)-Lipoate <=> Lipoyl-AMP. ATP + (R)-Lipoate <=> Diphosphate + Lipoyl-AMP (R07770, EC 6.3.1.20). Catalysed by lipoate---protein ligase: lplA.
- N-Acetyl-D-galactosamine <=> N-Acetyl-D-galactosamine 6-phosphate. N-Acetyl-D-galactosamine + Protein N(pi)-phospho-L-histidine <=> N-Acetyl-D-galactosamine 6-phosphate + Protein histidine (R08366, EC 2.7.1.-). Catalysed by N-acetylgalactosamine PTS system EIIA component: agaF (RQP59_20640); N-acetylgalactosamine PTS system EIIB component: agaV (RQP59_20625); N-acetylgalactosamine PTS system EIIC component: agaW (RQP59_20630); N-acetylgalactosamine PTS system EIID component: agaE (RQP59_20635).
- D-Galactosamine <=> D-Galactosamine 6-phosphate. D-Galactosamine + Protein N(pi)-phospho-L-histidine <=> D-Galactosamine 6-phosphate + Protein histidine (R08367, EC 2.7.1.-). Catalysed by N-acetylgalactosamine PTS system EIIA component: agaF.
- Reduced riboflavin <=> Riboflavin. Reduced riboflavin + NAD+ <=> Riboflavin + NADH + H+ (R09750, EC 1.5.1.41). Catalysed by NAD(P)H-flavin reductase: fre.
- 1D-chiro-Inositol <=> 1-Keto-D-chiro-inositol. 1D-chiro-Inositol + NAD+ <=> 1-Keto-D-chiro-inositol + NADH + H+ (R09951, EC 1.1.1.369). Catalysed by myo-inositol 2-dehydrogenase / D-chiro-inositol 1-dehydrogenase: iolG.
- Linamarin <=> Acetone cyanohydrin. Linamarin + H2O <=> Acetone cyanohydrin + beta-D-Glucose (R10040, EC 3.2.1.21). Catalysed by beta-glucosidase: bglX.
- Biotin sulfoxide <=> Biotin. Biotin sulfoxide + NADPH + H+ <=> Biotin + NADP+ + H2O (R10127, EC 1.-.-.-). Catalysed by biotin/methionine sulfoxide reductase: RQP59_00940.
- L-Allothreonine <=> L-2-Amino-3-oxobutanoic acid. L-Allothreonine + NADP+ <=> L-2-Amino-3-oxobutanoic acid + NADPH + H+ (R10851, EC 1.1.1.381). Catalysed by 3-hydroxy acid dehydrogenase / malonic semialdehyde reductase: ydfG.
- (S)-2-Aminobutanoate <=> 2-Oxobutanoate. (S)-2-Aminobutanoate + 2-Oxoglutarate <=> 2-Oxobutanoate + L-Glutamate (R10991, EC 2.6.1.42). Catalysed by branched-chain amino acid aminotransferase: ilvE.
- (S)-2-Aminobutanoate <=> gamma-L-Glutamyl-L-2-aminobutyrate. ATP + L-Glutamate + (S)-2-Aminobutanoate <=> ADP + Orthophosphate + gamma-L-Glutamyl-L-2-aminobutyrate (R10993, EC 6.3.2.2). Catalysed by glutamate---cysteine ligase: gshA.
- gamma-L-Glutamyl-L-2-aminobutyrate <=> Ophthalmate. ATP + gamma-L-Glutamyl-L-2-aminobutyrate + Glycine <=> ADP + Orthophosphate + Ophthalmate (R10994, EC 6.3.2.3). Catalysed by glutathione synthase: gshB.
- (R)-Lipoate <=> Enzyme N6-(lipoyl)lysine. ATP + (R)-Lipoate + [Lipoyl-carrier protein]-L-lysine <=> Protein N6-(lipoyl)lysine + AMP + Diphosphate (R11143, EC 6.3.1.20). Catalysed by lipoate---protein ligase: lplA.
- Oxamate <=> Oxalate. Oxamate + H2O <=> Oxalate + Ammonia (R11617, EC 3.5.1.126). Catalysed by oxamate amidohydrolase: hpxW (RQP59_08315).
- H. pylori KDO2-lipid IVA <=> Stearoyl-KDO2-lipid IVA. Octadecanoyl-[acyl-carrier protein] + H. pylori KDO2-lipid IVA <=> Stearoyl-KDO2-lipid IVA + Acyl-carrier protein (R12193, EC 2.3.1.-). Catalysed by Kdo2-lipid IVA lauroyltransferase/acyltransferase: RQP59_08685.
- Acyl-[acyl-carrier protein] <=> Acyl phosphate. Acyl-[acyl-carrier protein] + Orthophosphate <=> Acyl phosphate + Acyl-carrier protein (R12240, EC 2.3.1.274). Catalysed by phosphate acyltransferase: plsX (RQP59_08865).
- (R)-Lipoate <=> Lipoylprotein. ATP + (R)-Lipoate + Glycine cleavage system H <=> Lipoylprotein + AMP + Diphosphate (R12433, EC 6.3.1.20). Catalysed by lipoate---protein ligase: lplA.
- Dihydrolipoate <=> Dihydrolipoyl-AMP. ATP + Dihydrolipoate <=> Dihydrolipoyl-AMP + Diphosphate (R12434). Catalysed by lipoate---protein ligase: lplA.
- Daidzin <=> Daidzein. Daidzin + H2O <=> Daidzein + beta-D-Glucose (R13051, EC 3.2.1.21). Catalysed by beta-glucosidase: bglX.
- Acyl-[acyl-carrier protein] + Malonyl-[acyl-carrier protein] <=> 3-Oxoacyl-[acyl-carrier protein] + CO2 + Acyl-carrier protein (R02768, EC 2.3.1.41). Catalysed by 3-oxoacyl-[acyl-carrier-protein] synthase I: fabB.

## Other genes on the map
- cydX (RQP59_06745): cytochrome bd-I ubiquinol oxidase subunit X [K00424; EC 7.1.1.7]
- atpB (RQP59_23605): F-type H+-transporting ATPase subunit a [K02108]
- atpF (RQP59_23615): F-type H+-transporting ATPase subunit b [K02109]
- atpE (RQP59_23610): F-type H+-transporting ATPase subunit c [K02110]
- atpA (RQP59_23625): F-type H+/Na+-transporting ATPase subunit alpha [K02111; EC 7.1.2.2, 7.2.2.1]
- atpD (RQP59_23635): F-type H+/Na+-transporting ATPase subunit beta [K02112; EC 7.1.2.2, 7.2.2.1]
- atpH (RQP59_23620): F-type H+-transporting ATPase subunit delta [K02113]
- RQP59_23640: F0F1 ATP synthase subunit epsilon [K02114]
- atpG (RQP59_23630): F-type H+-transporting ATPase subunit gamma [K02115]
- rfaF (RQP59_00635): lipopolysaccharide heptosyltransferase II [K02843; EC 2.4.99.24]
- rfaQ (RQP59_00605): lipopolysaccharide heptosyltransferase III [K02849; EC 2.4.99.25]
- mtgA (RQP59_20970): peptidoglycan glycosyltransferase [K03814; EC 2.4.99.28]
- mrcB (RQP59_04420): penicillin-binding protein 1B [K05365; EC 2.4.99.28, 3.4.16.4]
- mrcA (RQP59_21885): penicillin-binding protein 1A [K05366; EC 2.4.99.28, 3.4.16.4]
- pbpC (RQP59_17585): penicillin-binding protein 1C [K05367; EC 2.4.99.28]
- mrdA (RQP59_06385): penicillin-binding protein 2 [K05515; EC 3.4.16.4]
- dacA (RQP59_06370): serine-type D-Ala-D-Ala carboxypeptidase (penicillin-binding protein 5/6) [K07258; EC 3.4.16.4]
- dacC (RQP59_07375): serine-type D-Ala-D-Ala carboxypeptidase (penicillin-binding protein 5/6) [K07258; EC 3.4.16.4]
- dacD (RQP59_15445): serine-type D-Ala-D-Ala carboxypeptidase (penicillin-binding protein 5/6) [K07258; EC 3.4.16.4]

## Modules complete in this genome
- Valine/isoleucine biosynthesis, pyruvate => valine / 2-oxobutanoate => isoleucine (M00019)
- Serine biosynthesis, glycerate-3P => serine (M00020)
- Cysteine biosynthesis, serine => cysteine (M00021)
- Shikimate pathway, phosphoenolpyruvate + erythrose-4P => chorismate (M00022)
- Tryptophan biosynthesis, chorismate => tryptophan (M00023)
- Phenylalanine biosynthesis, chorismate => phenylpyruvate => phenylalanine (M00024)
- Tyrosine biosynthesis, chorismate => HPP => tyrosine (M00025)
- Riboflavin biosynthesis, plants and bacteria, GTP => riboflavin/FMN/FAD (M00125)
- Tetrahydrofolate biosynthesis, GTP => THF (M00126)
- Fumarate reductase, prokaryotes (M00150)
- C10-C20 isoprenoid biosynthesis, bacteria (M00364)
- Histidine biosynthesis, PRPP => histidine (M00026)
- Ornithine biosynthesis, glutamate => ornithine (M00028)
- Thiamine biosynthesis, prokaryotes, AIR (+ DXP/tyrosine) => TMP/TPP (M00127)
- De novo purine biosynthesis, PRPP + glutamine => IMP (M00048)
- Adenine ribonucleotide biosynthesis, IMP => ADP,ATP (M00049)
- De novo pyrimidine biosynthesis, glutamine (+ PRPP) => UMP (M00051)
- Pyrimidine ribonucleotide biosynthesis, UMP => UDP/UTP,CDP/CTP (M00052)
- Deoxyribonucleotide biosynthesis, ADP/GDP/CDP/UDP => dATP/dGTP/dCTP/dUTP (M00053)
- Methionine salvage pathway (M00034)
- beta-Oxidation, acyl-CoA synthesis (M00086)
- Polyamine biosynthesis, arginine => agmatine => putrescine => spermidine (M00133)
- KDO2-lipid A biosynthesis, Raetz pathway, LpxL-LpxM type (M00060)
- CMP-KDO biosynthesis, ribulose-5P => CMP-KDO (M00063)
- ADP-LDmanHep biosynthesis, sedoheptulose-7P => ADP-LDmanHep (M00064)
- Cysteine biosynthesis, homocysteine + serine => cysteine (M00338)
- Histidine degradation, histidine => N-formiminoglutamate => glutamate (M00045)
- NADH:quinone oxidoreductase, prokaryotes (M00144)
- Succinate dehydrogenase, prokaryotes (M00149)
- Citrate cycle, first carbon oxidation, oxaloacetate => 2-oxoglutarate (M00010)
- Citrate cycle, second carbon oxidation, 2-oxoglutarate => oxaloacetate (M00011)
- Glyoxylate cycle (M00012)
- Glycolysis, core module involving three-carbon compounds (M00002)
- Gluconeogenesis, oxaloacetate => fructose-6P (M00003)
- PRPP biosynthesis, ribose-5P => PRPP (M00005)
- Pentose phosphate pathway, oxidative phase, glucose-6P => ribulose-5P (M00006)
- Glycolysis (Embden-Meyerhof pathway), glucose => pyruvate (M00001)
- NAD biosynthesis, aspartate => quinolinate => NAD (M00115)
- Menaquinone biosynthesis, chorismate (+ polyprenyl-PP) => menaquinol (M00116)
- Ubiquinone biosynthesis, prokaryotes, chorismate (+ polyprenyl-PP) => ubiquinol (M00117)
- Glutathione biosynthesis, glutamate => glutathione (M00118)
- Pantothenate biosynthesis, valine/L-aspartate => pantothenate (M00119)
- Pentose phosphate pathway, non-oxidative phase, fructose-6P => ribose-5P (M00007)
- Entner-Doudoroff pathway, glucose-6P => glyceraldehyde-3P + pyruvate (M00008)
- Citrate cycle (TCA cycle, Krebs cycle) (M00009)
- Proline biosynthesis, glutamate => proline (M00015)
- Lysine biosynthesis, succinyl-DAP pathway, aspartate => lysine (M00016)
- Methionine biosynthesis, aspartate => homoserine => methionine (M00017)
- Threonine biosynthesis, aspartate => homoserine => threonine (M00018)
- Coenzyme A biosynthesis, pantothenate => CoA (M00120)
- Heme biosynthesis, plants and bacteria, glutamate => heme (M00121)
- Biotin biosynthesis, pimeloyl-ACP/CoA => biotin (M00123)
- Pyridoxal phosphate biosynthesis, erythrose-4P => pyridoxal-P (M00124)
- C5 isoprenoid biosynthesis, non-mevalonate pathway (M00096)
- Assimilatory sulfate reduction, sulfate => H2S (M00176)
- UDP-Glc biosynthesis, Glc => UDP-Glc (M00549)
- Ascorbate degradation, ascorbate => D-xylulose-5P (M00550)
- Galactonate degradation, De Ley-Doudoroff pathway, galactonate => glycerate-3P (M00552)
- Betaine biosynthesis, choline => betaine (M00555)
- Glycine cleavage system (M00621)
- Galactose degradation, Leloir pathway, galactose => alpha-D-glucose-1P (M00632)
- Und-P-alpha-L-Ara4N biosynthesis, UDP-Glc => UDP-L-Ara4FN => Und-P-alpha-L-Ara4N (M00761)
- Assimilatory nitrate reduction, nitrate => ammonia (M00531)
- UDP-Gal biosynthesis, Gal => UDP-Gal (M00554)
- Dissimilatory nitrate reduction, nitrate => ammonia (M00530)
- Trehalose biosynthesis, D-glucose-1P => trehalose (M00565)
- Isoleucine biosynthesis, threonine => 2-oxobutanoate => isoleucine (M00570)
- Pimeloyl-ACP biosynthesis, BioC-BioH pathway, malonyl-ACP => pimeloyl-ACP (M00572)
- F-type ATPase, prokaryotes and chloroplasts (M00157)
- Phosphate acetyltransferase-acetate kinase pathway, acetyl-CoA => acetate (M00579)
- Leucine biosynthesis, 2-oxoisovalerate => 2-oxoisocaproate (M00432)
- Fatty acid biosynthesis, elongation (M00083)
- CAM (Crassulacean acid metabolism), dark (M00168)
- Pyruvate oxidation, pyruvate => acetyl-CoA (M00307)
- beta-Oxidation (M00087)
- Phosphatidylethanolamine (PE) biosynthesis, PA => PS => PE (M00093)
- Arginine biosynthesis, ornithine => arginine (M00844)
- Siroheme biosynthesis, glutamyl-tRNA => siroheme (M00846)
- Glycogen degradation, glycogen => glucose-6P (M00855)
- dTDP-L-Rha biosynthesis, Glc-1P => dTDP-L-Rha (M00793)
- Glycogen biosynthesis, glucose-1P => glycogen/starch (M00854)
- Arginine succinyltransferase pathway, arginine => glutamate (M00879)
- Lipoic acid biosynthesis, plants and bacteria, octanoyl-ACP => dihydrolipoyl-E2/H (M00881)
- Phenylacetate degradation, phenylaxetate => acetyl-CoA/succinyl-CoA (M00878)
- Pyrimidine deoxyribonucleotide biosynthesis, UDP => dTTP (M00938)
- Pyrimidine degradation, uracil => 3-hydroxypropanoate (M00939)
- Proline degradation, proline => glutamate (M00970)
- UDP-GlcNAc biosynthesis, prokaryotes, Fru-6P => UDP-GlcNAc (M00909)
- Thiamine salvage pathway, HMP/HET => TMP (M00899)
- UDP-MurNAc biosynthesis, Fru-6P => UDP-MurNAc (M00995)
- CDP-Abe biosynthesis, Glc-1P => CDP-Abe (M01030)
- PreQ1 biosynthesis, GTP => 7-Aminomethyl-7-deazaguanine (M00988)
- UDP-GlcA/GalA biosynthesis, UDP-Glc => UDP-GlcA => UDP-GalA (M00999)
- UDP-ManNAcA biosynthesis, UDP-GlcNAc => UDP-ManNAcA (M01014)
- dTDP-D-Fuc4NAc biosynthesis, Glc-1P => dTDP-D-Fuc4NAc (M01025)
- GDP-Man biosynthesis, Fru-6P => GDP-Man (M01000)
